CA (cumbof/muODE): peptidoglycan recycling I
Organism: an organism or community that the file does not name
10 reactions and 8 genes.

1. D-Glucosamine 1-phosphate 1,6-phosphomutase, EC 5.4.2.10
   D-Glucosamine1-phosphate <=> D-Glucosamine phosphate  (cytosol)
   Genes: AAVN02000002_1_238 or AAVN02000004_1_36

2. N-Acetyl-D-galactosamine 6-phosphate amidohydrolase, EC 3.5.1.25
   H2O + N-Acetyl-D-galactosamine 6-phosphate <=> Acetate + D-Galactosamine 6-phosphate  (cytosol)
   Genes: AAVN02000015_1_30

3. Acetyl-CoA:D-glucosamine-1-phosphate N-acetyltransferase, EC 2.3.1.157
   Acetyl-CoA + D-Glucosamine1-phosphate => H+ + CoA + N-Acetyl-D-glucosamine1-phosphate  (cytosol)
   Genes: AAVN02000008_1_61

4. UTP:N-acetyl-alpha-D-glucosamine-1-phosphate uridylyltransferase, EC 2.7.7.23
   UTP + N-Acetyl-D-glucosamine1-phosphate <=> PPi + UDP-N-acetylglucosamine  (cytosol)
   Genes: AAVN02000008_1_61

5. Phosphoenolpyruvate:UDP-N-acetyl-D-glucosamine 1-carboxyvinyl-transferase, EC 2.5.1.7
   Phosphoenolpyruvate + UDP-N-acetylglucosamine => Phosphate + UDP-N-acetylglucosamine enolpyruvate  (cytosol)
   Genes: AAVN02000007_1_107

6. UDP-N-acetylmuramate:NADP+ oxidoreductase, EC 1.3.1.98
   H+ + NADH + UDP-N-acetylglucosamine enolpyruvate => NAD + UDP-MurNAc  (cytosol)
   Genes: AAVN02000001_1_302 or AAVN02000009_1_23

7. UDP-N-acetylmuramate:NADP+ oxidoreductase, EC 1.3.1.98
   H+ + NADPH + UDP-N-acetylglucosamine enolpyruvate => NADP + UDP-MurNAc  (cytosol)
   Genes: AAVN02000001_1_302 or AAVN02000009_1_23

8. N-acetylmuramate 6-phosphate hydro-lyase (N-acetyl-D-glucosamine 6-phosphate forming), EC 4.2.1.126
   H2O + MurNAc 6-phosphate => H+ + N-Acetyl-D-glucosamine 6-phosphate + D-Lactate  (cytosol)
   Genes: AAVN02000005_1_69

9. N-Acetyl-D-glucosamine-6-phosphate amidohydrolase, EC 3.5.1.25
   H2O + N-Acetyl-D-glucosamine 6-phosphate => Acetate + D-Glucosamine phosphate  (cytosol)
   Genes: AAVN02000015_1_30

10. N-acetylmuramate 6-phosphate hydro-lyase (N-acetyl-D-glucosamine 6-phosphate forming), EC 4.2.1.126
   H2O + 2-acetamido-3-O-[(1R)-1-carboxylatoethyl]-2-deoxy-6-O-phosphonato-beta-D-glucopyranose => N-Acetyl-D-glucosamine 6-phosphate + D-Lactate  (cytosol)
   Genes: AAVN02000005_1_69

Genes: AAVN02000008_1_61, AAVN02000007_1_107, AAVN02000015_1_30, AAVN02000002_1_238, AAVN02000004_1_36, AAVN02000001_1_302, AAVN02000009_1_23, AAVN02000005_1_69